AGORA2 Acinetobacter baumannii NIPH 410: Nitrogen metabolism
Organism: Acinetobacter baumannii NIPH 410
3 reactions and 2 genes.

reaction | equation | compartment | EC | gene rule | PMID
NTRARx: nitrate reductase NADH | proton + Nicotinamide adenine dinucleotide - reduced + Nitrate → Water + Nicotinamide adenine dinucleotide + Nitrite | cytosol | 1.7.1.1 | 1217634.3.1661_37.peg | -
NTRARy: nitrate reductase NADPH | proton + Nicotinamide adenine dinucleotide phosphate - reduced + Nitrate → Water + Nicotinamide adenine dinucleotide phosphate + Nitrite | cytosol | 1.7.1.3 | 1217634.3.1661_37.peg | -
UGLYCH: Ureidoglycolate hydrolase | Water + 2 proton + (-)-Ureidoglycolate → Carbon dioxide + glyoxylate + 2 Ammonium | cytosol | 3.5.3.19 | F910_RS06180 | -

Genes: 1217634.3.1661_37.peg, F910_RS06180